Cardiolipin Biosynthesis CL(18:1(8Z)/16:1(8Z)/18:2(9Z,12Z)/18:1(8Z)) (SMP0651687)

Organism: Rattus norvegicus
Category: Metabolite Pathway / Metabolic
Propagated by homology from SMP0213806

Description
Cardiolipin (CL) is an important component of the inner mitochondrial membrane where it constitutes about 20% of the total lipid composition. It is essential for the optimal function of numerous enzymes that are involved in mitochondrial energy metabolism (Wikipedia). Cardiolipin biosynthesis occurs mainly in the mitochondria, but there also exists an alternative synthesis route for CDP-diacylglycerol that takes place in the endoplasmic reticulum. This second route may supplement this pathway. All membrane-localized enzymes are coloured dark green in the image. First, dihydroxyacetone phosphate (or glycerone phosphate) from glycolysis is used by the cytosolic enzyme glycerol-3-phosphate dehydrogenase [NAD(+)] to synthesize sn-glycerol 3-phosphate. Second, the mitochondrial outer membrane enzyme glycerol-3-phosphate acyltransferase esterifies an acyl-group to the sn-1 position of sn-glycerol 3-phosphate to form 1-acyl-sn-glycerol 3-phosphate (lysophosphatidic acid or LPA). Third, the enzyme 1-acyl-sn-glycerol-3-phosphate acyltransferase converts LPA into phosphatidic acid (PA or 1,2-diacyl-sn-glycerol 3-phosphate) by esterifying an acyl-group to the sn-2 position of the glycerol backbone. PA is then transferred to the inner mitochondrial membrane to continue cardiolipin synthesis. Fourth, magnesium-dependent phosphatidate cytidylyltransferase catalyzes the conversion of PA into CDP-diacylglycerol. Fifth, CDP-diacylglycerol--glycerol-3-phosphate 3-phosphatidyltransferase synthesizes phosphatidylglycerophosphate (PGP). Sixth, phosphatidylglycerophosphatase and protein-tyrosine phosphatase dephosphorylates PGP to form phosphatidylglycerol (PG). Last, cardiolipin synthase catalyzes the synthesis of cardiolipin by transferring a phosphatidyl group from a second CDP-diacylglycerol to PG. It requires a divalent metal cation cofactor.

References
PMID 15057822, PMID 22673903